AGORA2 Streptococcus pneumoniae MNZ14: Tetrahydrobiopterin metabolism
Organism: Streptococcus pneumoniae MNZ14
3 reactions and 2 genes.

1. 6, 7-Dihydropteridine Reductase, EC 1.5.1.34
   6,7-dihydrobiopterin + H+ + NADH => NAD+ + 5,6,7,8-tetrahydrobiopterin  (cytosol)
   Genes: SP4UMMC_RS0109515

2. GTP Cyclohydrolase I, EC 3.5.4.16
   GTP + H2O => 7,8-dihydroneopterin 3-triphosphate(4-) + Formate + H+  (cytosol)
   Genes: 1315308.3.444_1.peg

3. NADPH:6, 7-Dihydropteridine Oxidoreductase Ec:1.5.1.34
   6,7-dihydrobiopterin + H+ + NADPH => NADP+ + 5,6,7,8-tetrahydrobiopterin  (cytosol)
   Genes: SP4UMMC_RS0109515

Genes: SP4UMMC_RS0109515, 1315308.3.444_1.peg